Ubiquinone and other terpenoid-quinone biosynthesis in Escherichia coli O157:H7 str. EDL933
Subsystem of Path2Models BMID000000141006, a genome-scale metabolic model of Escherichia coli O157:H7 str. EDL933. It holds 28 reactions and 21 genes.
The model assigns no subsystems; reactions are grouped by the KEGG pathway of their KEGG reaction, so a group may be only a fragment of its pathway. Arrows are two-way because the pipeline did not curate directions.

1. 4-(2-carboxyphenyl)-4-oxobutanoyl-CoA dehydratase (cyclizing) (MNXR32993_i), EC 4.1.3.36
   H2O + 1,4-dihydroxy-2-naphthoyl-CoA(4-) <=> H(+) + 4-(2'-carboxyphenyl)-4-oxobutyryl-CoA  (intracellular)
   Genes: Z3522
   KEGG R07263

2. O-Succinylbenzoate:CoA ligase (AMP-forming) (MNXR33936_i), EC 6.2.1.26
   diphosphate(3-) + AMP + 4-(2'-carboxyphenyl)-4-oxobutyryl-CoA <=> CoA + 2-succinatobenzoate + ATP  (intracellular)
   Genes: Z3520
   KEGG R04030

3. (1R,6R)-6-hydroxy-2-succinylcyclohexa-2,4-diene-1-carboxylate hydrolyase (2-succinylbenzoate-forming) (MNXR4945_i), EC 4.2.1.113
   2-succinatobenzoate + H2O <=> (1R,6R)-2-(3-carboxylatopropanoyl)-6-hydroxycyclohexa-2,4-diene-1-carboxylate  (intracellular)
   Genes: Z3521
   KEGG R04031

4. 2-succinyl-6-hydroxy-2,4-cyclohexadiene-1-carboxylate synthase (MNXR57288_i), EC 4.2.99.20
   (1R,6R)-2-(3-carboxylatopropanoyl)-6-hydroxycyclohexa-2,4-diene-1-carboxylate + pyruvate <=> 2-succinyl-5-enolpyruvyl-6-hydroxy-3-cyclohexene-1-carboxylate  (intracellular)
   Genes: Z3523
   KEGG R08166

5. 2-succinyl-5-enolpyruvyl-6-hydroxy-3-cyclohexene-1-carboxylate synthase (MNXR57284_i), EC 2.2.1.9
   H(+) + 2-oxoglutarate + isochorismate(2-) <=> CO(2) + 2-succinyl-5-enolpyruvyl-6-hydroxy-3-cyclohexene-1-carboxylate  (intracellular)
   Genes: Z3524
   KEGG R08165

6. 4-hydroxy-3-polyprenylbenzoate carboxy-lyase (MNXR59754_i), EC 4.1.1.-
   H(+) + 4-Hydroxy-3-polyprenylbenzoate <=> CO(2) + 2-Polyprenylphenol  (intracellular)
   Genes: Z3573 or Z4047 or Z5364
   KEGG R04985

7. 2-polyprenylphenol,NADPH:oxygen oxidoreductase (6-hydroxylating) (MNXR18370_i)
   H2O + NADP(+) + 2-Polyprenyl-6-hydroxyphenol <=> H(+) + dioxygen + 2-Polyprenylphenol + NADPH  (intracellular)
   Genes: Z5357
   KEGG R08768

8. R04987 (MNXR15867_i), EC 1.14.13.-
   3-(all-trans-octaprenyl)benzene-1,2-diol + H2O + NADP(+) <=> H(+) + 2-octaprenylphenol + dioxygen + NADPH  (intracellular)
   Genes: Z5357
   KEGG R04987

9. 3-octaprenyl-4-hydroxybenzoate carboxy-lyase (MNXR3978_i), EC 4.1.1.-
   H(+) + 4-hydroxy-3-octaprenylbenzoate <=> CO(2) + 2-octaprenylphenol  (intracellular)
   Genes: Z3573 or Z4047 or Z5364
   KEGG R04986

10. all-trans-polyprenyl diphosphate:1,4-dihydroxy-2-naphthoate polyprenyltransferase (MNXR59899_i), EC 2.5.1.74
   1,4-dihydroxy-2-naphthoate + all-trans-Octaprenyl diphosphate <=> diphosphate(3-) + CO(2) + 2-Demethylmenaquinone  (intracellular)
   Genes: Z5477
   KEGG R05617

11. S-adenosyl-L-methione:demethylmenaquinone methyltransferase (MNXR59755_i), EC 2.1.1.163
   H(+) + S-adenosyl-L-homocysteine + Menaquinone <=> S-adenosyl-L-methionine + 2-Demethylmenaquinone  (intracellular)
   Genes: Z5355
   KEGG R04993

12. S-adenosyl-L-methionine:3-polyprenylcatechol 1-O-methyltransferase (MNXR18371_i), EC 2.1.1.222
   H(+) + S-adenosyl-L-homocysteine + 2-Polyprenyl-6-methoxyphenol <=> S-adenosyl-L-methionine + 2-Polyprenyl-6-hydroxyphenol  (intracellular)
   Genes: Z3486
   KEGG R08769

13. S-adenosyl-L-methionine:3-(all-trans-octaprenyl)benzene-1,2-diol 2-O-methyltransferase (MNXR3953_i), EC 2.1.1.222, 2.1.1.64
   H(+) + 2-methoxy-6-(all-trans-octaprenyl)phenol + S-adenosyl-L-homocysteine <=> S-adenosyl-L-methionine + 3-(all-trans-octaprenyl)benzene-1,2-diol  (intracellular)
   Genes: Z3486
   KEGG R04988

14. R08781 (MNXR60921_i), EC 2.1.1.114, 2.1.1.64
   S-adenosyl-L-homocysteine + Ubiquinone <=> S-adenosyl-L-methionine + 2-Polyprenyl-3-methyl-5-hydroxy-6-methoxy-1,4-benzoquinone  (intracellular)
   Genes: Z3486
   KEGG R08781

15. R08775 (MNXR60918_i), EC 1.14.13.-
   H2O + NADP(+) + 2-Polyprenyl-3-methyl-5-hydroxy-6-methoxy-1,4-benzoquinone <=> H(+) + dioxygen + NADPH + 2-Polyprenyl-3-methyl-6-methoxy-1,4-benzoquinone  (intracellular)
   Genes: Z0811
   KEGG R08775

16. R08774 (MNXR60917_i), EC 2.1.1.201
   S-adenosyl-L-homocysteine + 2-Polyprenyl-3-methyl-6-methoxy-1,4-benzoquinone <=> S-adenosyl-L-methionine + 2-Polyprenyl-6-methoxy-1,4-benzoquinone  (intracellular)
   Genes: Z5355
   KEGG R08774

17. R08773 (MNXR18374_i), EC 1.14.13.-
   H2O + 2-Polyprenyl-6-methoxy-1,4-benzoquinone <=> dioxygen + 2-Polyprenyl-6-methoxyphenol  (intracellular)
   Genes: Z4244
   KEGG R08773

18. R04989 (MNXR36135_i), EC 1.14.13.-
   2-methoxy-6-(all-trans-octaprenyl)phenol + dioxygen + NADPH <=> 6-methoxy-2-octaprenyl-1,4-benzoquinone + H2O + NADP(+)  (intracellular)
   Genes: Z4244
   KEGG R04989

19. methyltransferase (MNXR56039_i), EC 2.1.1.163, 2.1.1.201
   H(+) + S-adenosyl-L-homocysteine + 2-Octaprenyl-3-methyl-6-methoxy-1,4-benzoquinone <=> S-adenosyl-L-methionine + 6-methoxy-2-octaprenyl-1,4-benzoquinone  (intracellular)
   Genes: Z5355
   KEGG R04990

20. R05614 (MNXR59897_i), EC 2.1.1.64
   H(+) + S-adenosyl-L-homocysteine + Ubiquinone-8 <=> S-adenosyl-L-methionine + 5-hydroxy-6-methoxy-3-methyl-2-octaprenyl-1,4-benzoquinone  (intracellular)
   Genes: Z3486
   KEGG R05614

21. 2-Octaprenyl-3-methyl-6-methoxy-1,4-benzoquinone ,NADPH2:oxygen oxidoreductase (MNXR60025_i), EC 1.14.13.-
   H2O + NADP(+) + 5-hydroxy-6-methoxy-3-methyl-2-octaprenyl-1,4-benzoquinone <=> H(+) + dioxygen + NADPH + 2-Octaprenyl-3-methyl-6-methoxy-1,4-benzoquinone  (intracellular)
   Genes: Z0811
   KEGG R06146

22. R06859 (MNXR60302_i), EC 2.1.1.163
   H(+) + Phylloquinone + S-adenosyl-L-homocysteine <=> S-adenosyl-L-methionine + demethylphylloquinone  (intracellular)
   Genes: Z5355
   KEGG R06859

23. R06858 (MNXR60301_i), EC 2.5.1.-
   1,4-dihydroxy-2-naphthoate + Phytyl diphosphate <=> diphosphate(3-) + CO(2) + demethylphylloquinone  (intracellular)
   Genes: Z5477
   KEGG R06858

24. Polyisopentenylpyrolinate:4-hydroxybenzoate nonaprenyltransferase (MNXR59756_i), EC 2.5.1.-, 2.5.1.39
   H(+) + diphosphate(3-) + 4-Hydroxy-3-polyprenylbenzoate <=> 4-hydroxybenzoate + all-trans-Polyprenyl diphosphate  (intracellular)
   Genes: Z5639
   KEGG R05000

25. chorismate pyruvate-lyase (4-hydroxybenzoate-forming) (MNXR1161_i), EC 4.1.3.40
   4-hydroxybenzoate + pyruvate <=> chorismate(2-)  (intracellular)
   Genes: Z5638
   KEGG R01302

26. chorismate hydroxymutase (MNXR3070_i), EC 5.4.4.2, 5.4.99.6
   chorismate(2-) <=> isochorismate(2-)  (intracellular)
   Genes: Z0735 or Z3525
   KEGG R01717

27. all-trans-octaprenyl-diphosphate:4-hydroxybenzoate 3-octaprenyltransferase (MNXR55621_i), EC 2.5.1.-, 2.5.1.39
   4-hydroxybenzoate + all-trans-Octaprenyl diphosphate <=> diphosphate(3-) + 4-hydroxy-3-octaprenylbenzoate  (intracellular)
   Genes: Z5639
   KEGG R05615

28. L-tyrosine:2-oxoglutarate aminotransferase (MNXR32524_i), EC 2.6.1.1, 2.6.1.5, 2.6.1.57, 2.6.1.9
   2-oxoglutarate + L-tyrosine zwitterion <=> 3-(4-hydroxyphenyl)pyruvate + L-glutamate  (intracellular)
   Genes: Z1275 or Z3183 or Z5652
   KEGG R00734

Genes: Z3523, Z3522, Z3520, Z3521, Z3524, Z3486, Z5357, Z3573, Z4047, Z5364, Z5638, Z0735, Z3525, Z5639, Z5355, Z5477, Z4244, Z0811, Z1275, Z3183, Z5652